Organism: Bos taurus

Reactions catalysed
DG(15:0/18:1(9Z)/0:0) + Eicosapentaenoyl-CoA => TG(15:0/18:1(9Z)/20:5(5Z,8Z,11Z,14Z,17Z)) + Coenzyme A
DG(15:0/18:1(9Z)/0:0) + Docosanoyl-CoA => TG(15:0/18:1(9Z)/22:0) + Coenzyme A
DG(15:0/18:1(9Z)/0:0) + Erucoyl-CoA => TG(15:0/18:1(9Z)/22:1(13Z)) + Coenzyme A
DG(15:0/18:1(9Z)/0:0) + Docosadienoyl-CoA => TG(15:0/18:1(9Z)/22:2(13Z,16Z)) + Coenzyme A
DG(15:0/18:1(9Z)/0:0) + Adrenoyl-CoA => TG(15:0/18:1(9Z)/22:4(7Z,10Z,13Z,16Z)) + Coenzyme A
DG(15:0/18:1(9Z)/0:0) + Osbondoyl-CoA => TG(15:0/18:1(9Z)/22:5(4Z,7Z,10Z,13Z,16Z)) + Coenzyme A
DG(15:0/18:1(9Z)/0:0) + Clupanodonoyl-CoA => TG(15:0/18:1(9Z)/22:5(7Z,10Z,13Z,16Z,19Z)) + Coenzyme A
DG(15:0/18:1(9Z)/0:0) + Docosahexaenoyl-CoA => TG(15:0/18:1(9Z)/22:6(4Z,7Z,10Z,13Z,16Z,19Z)) + Coenzyme A
DG(15:0/18:1(9Z)/0:0) + Tetracosanoyl-CoA   => TG(15:0/18:1(9Z)/24:0) + Coenzyme A
DG(15:0/18:1(9Z)/0:0) + Nervonoyl-CoA => TG(15:0/18:1(9Z)/24:1(15Z)) + Coenzyme A
DG(15:0/18:2(9Z,12Z)/0:0) + Linoleoyl-CoA => TG(15:0/18:2(9Z,12Z)/18:2(9Z,12Z))[iso3] + Coenzyme A
DG(15:0/18:2(9Z,12Z)/0:0) + γ-Linolenoyl-CoA => TG(15:0/18:2(9Z,12Z)/18:3(6Z,9Z,12Z)) + Coenzyme A
DG(15:0/18:2(9Z,12Z)/0:0) + α-Linolenoyl-CoA => TG(15:0/18:2(9Z,12Z)/18:3(9Z,12Z,15Z)) + Coenzyme A
DG(15:0/18:2(9Z,12Z)/0:0) + Stearidonoyl-CoA => TG(15:0/18:2(9Z,12Z)/18:4(6Z,9Z,12Z,15Z)) + Coenzyme A
DG(15:0/18:2(9Z,12Z)/0:0) + Eicosanoyl-CoA => TG(15:0/18:2(9Z,12Z)/20:0) + Coenzyme A
DG(15:0/18:2(9Z,12Z)/0:0) + Gondoyl-CoA => TG(15:0/18:2(9Z,12Z)/20:1(11Z)) + Coenzyme A
DG(15:0/18:2(9Z,12Z)/0:0) + Eicosadienoyl-CoA => TG(15:0/18:2(9Z,12Z)/20:2(11Z,14Z)) + Coenzyme A
DG(15:0/18:2(9Z,12Z)/0:0) + Meadoyl-CoA => TG(15:0/18:2(9Z,12Z)/20:3(5Z,8Z,11Z)) + Coenzyme A
DG(15:0/18:2(9Z,12Z)/0:0) + Dihomo-γ-Linolenoyl-CoA => TG(15:0/18:2(9Z,12Z)/20:3(8Z,11Z,14Z)) + Coenzyme A
DG(15:0/18:2(9Z,12Z)/0:0) + Arachidonyl-CoA => TG(15:0/18:2(9Z,12Z)/20:4(5Z,8Z,11Z,14Z)) + Coenzyme A
DG(15:0/18:2(9Z,12Z)/0:0) + Eicosatetraenoyl-CoA => TG(15:0/18:2(9Z,12Z)/20:4(8Z,11Z,14Z,17Z)) + Coenzyme A
DG(15:0/18:2(9Z,12Z)/0:0) + Eicosapentaenoyl-CoA => TG(15:0/18:2(9Z,12Z)/20:5(5Z,8Z,11Z,14Z,17Z)) + Coenzyme A
DG(15:0/18:2(9Z,12Z)/0:0) + Docosanoyl-CoA => TG(15:0/18:2(9Z,12Z)/22:0) + Coenzyme A
DG(15:0/18:2(9Z,12Z)/0:0) + Erucoyl-CoA => TG(15:0/18:2(9Z,12Z)/22:1(13Z)) + Coenzyme A
DG(15:0/18:2(9Z,12Z)/0:0) + Docosadienoyl-CoA => TG(15:0/18:2(9Z,12Z)/22:2(13Z,16Z)) + Coenzyme A
DG(15:0/18:2(9Z,12Z)/0:0) + Adrenoyl-CoA => TG(15:0/18:2(9Z,12Z)/22:4(7Z,10Z,13Z,16Z)) + Coenzyme A
DG(15:0/18:2(9Z,12Z)/0:0) + Osbondoyl-CoA => TG(15:0/18:2(9Z,12Z)/22:5(4Z,7Z,10Z,13Z,16Z)) + Coenzyme A
DG(15:0/18:2(9Z,12Z)/0:0) + Clupanodonoyl-CoA => TG(15:0/18:2(9Z,12Z)/22:5(7Z,10Z,13Z,16Z,19Z)) + Coenzyme A
DG(15:0/18:2(9Z,12Z)/0:0) + Docosahexaenoyl-CoA => TG(15:0/18:2(9Z,12Z)/22:6(4Z,7Z,10Z,13Z,16Z,19Z)) + Coenzyme A
DG(15:0/18:2(9Z,12Z)/0:0) + Tetracosanoyl-CoA   => TG(15:0/18:2(9Z,12Z)/24:0) + Coenzyme A
DG(15:0/18:2(9Z,12Z)/0:0) + Nervonoyl-CoA => TG(15:0/18:2(9Z,12Z)/24:1(15Z)) + Coenzyme A
DG(15:0/18:3(6Z,9Z,12Z)/0:0) + γ-Linolenoyl-CoA => TG(15:0/18:3(6Z,9Z,12Z)/18:3(6Z,9Z,12Z)) + Coenzyme A
DG(15:0/18:3(6Z,9Z,12Z)/0:0) + α-Linolenoyl-CoA => TG(15:0/18:3(6Z,9Z,12Z)/18:3(9Z,12Z,15Z)) + Coenzyme A
DG(15:0/18:3(6Z,9Z,12Z)/0:0) + Stearidonoyl-CoA => TG(15:0/18:3(6Z,9Z,12Z)/18:4(6Z,9Z,12Z,15Z)) + Coenzyme A
DG(15:0/18:3(6Z,9Z,12Z)/0:0) + Eicosanoyl-CoA => TG(15:0/18:3(6Z,9Z,12Z)/20:0) + Coenzyme A
DG(15:0/18:3(6Z,9Z,12Z)/0:0) + Gondoyl-CoA => TG(15:0/18:3(6Z,9Z,12Z)/20:1(11Z)) + Coenzyme A
DG(15:0/18:3(6Z,9Z,12Z)/0:0) + Eicosadienoyl-CoA => TG(15:0/18:3(6Z,9Z,12Z)/20:2(11Z,14Z)) + Coenzyme A
DG(15:0/18:3(6Z,9Z,12Z)/0:0) + Meadoyl-CoA => TG(15:0/18:3(6Z,9Z,12Z)/20:3(5Z,8Z,11Z)) + Coenzyme A
DG(15:0/18:3(6Z,9Z,12Z)/0:0) + Dihomo-γ-Linolenoyl-CoA => TG(15:0/18:3(6Z,9Z,12Z)/20:3(8Z,11Z,14Z)) + Coenzyme A
DG(15:0/18:3(6Z,9Z,12Z)/0:0) + Arachidonyl-CoA => TG(15:0/18:3(6Z,9Z,12Z)/20:4(5Z,8Z,11Z,14Z)) + Coenzyme A
DG(15:0/18:3(6Z,9Z,12Z)/0:0) + Eicosatetraenoyl-CoA => TG(15:0/18:3(6Z,9Z,12Z)/20:4(8Z,11Z,14Z,17Z)) + Coenzyme A
DG(15:0/18:3(6Z,9Z,12Z)/0:0) + Eicosapentaenoyl-CoA => TG(15:0/18:3(6Z,9Z,12Z)/20:5(5Z,8Z,11Z,14Z,17Z)) + Coenzyme A
DG(15:0/18:3(6Z,9Z,12Z)/0:0) + Docosanoyl-CoA => TG(15:0/18:3(6Z,9Z,12Z)/22:0) + Coenzyme A
DG(15:0/18:3(6Z,9Z,12Z)/0:0) + Erucoyl-CoA => TG(15:0/18:3(6Z,9Z,12Z)/22:1(13Z)) + Coenzyme A
DG(15:0/18:3(6Z,9Z,12Z)/0:0) + Docosadienoyl-CoA => TG(15:0/18:3(6Z,9Z,12Z)/22:2(13Z,16Z)) + Coenzyme A
DG(15:0/18:3(6Z,9Z,12Z)/0:0) + Adrenoyl-CoA => TG(15:0/18:3(6Z,9Z,12Z)/22:4(7Z,10Z,13Z,16Z)) + Coenzyme A
DG(15:0/18:3(6Z,9Z,12Z)/0:0) + Osbondoyl-CoA => TG(15:0/18:3(6Z,9Z,12Z)/22:5(4Z,7Z,10Z,13Z,16Z)) + Coenzyme A
DG(15:0/18:3(6Z,9Z,12Z)/0:0) + Clupanodonoyl-CoA => TG(15:0/18:3(6Z,9Z,12Z)/22:5(7Z,10Z,13Z,16Z,19Z)) + Coenzyme A
DG(15:0/18:3(6Z,9Z,12Z)/0:0) + Docosahexaenoyl-CoA => TG(15:0/18:3(6Z,9Z,12Z)/22:6(4Z,7Z,10Z,13Z,16Z,19Z)) + Coenzyme A
DG(15:0/18:3(6Z,9Z,12Z)/0:0) + Tetracosanoyl-CoA   => TG(15:0/18:3(6Z,9Z,12Z)/24:0) + Coenzyme A
DG(15:0/18:3(6Z,9Z,12Z)/0:0) + Nervonoyl-CoA => TG(15:0/18:3(6Z,9Z,12Z)/24:1(15Z)) + Coenzyme A
DG(15:0/18:3(9Z,12Z,15Z)/0:0) + α-Linolenoyl-CoA => TG(15:0/18:3(9Z,12Z,15Z)/18:3(9Z,12Z,15Z)) + Coenzyme A
DG(15:0/18:3(9Z,12Z,15Z)/0:0) + Stearidonoyl-CoA => TG(15:0/18:3(9Z,12Z,15Z)/18:4(6Z,9Z,12Z,15Z)) + Coenzyme A
DG(15:0/18:3(9Z,12Z,15Z)/0:0) + Eicosanoyl-CoA => TG(15:0/18:3(9Z,12Z,15Z)/20:0) + Coenzyme A
DG(15:0/18:3(9Z,12Z,15Z)/0:0) + Gondoyl-CoA => TG(15:0/18:3(9Z,12Z,15Z)/20:1(11Z)) + Coenzyme A
DG(15:0/18:3(9Z,12Z,15Z)/0:0) + Eicosadienoyl-CoA => TG(15:0/18:3(9Z,12Z,15Z)/20:2(11Z,14Z)) + Coenzyme A
DG(15:0/18:3(9Z,12Z,15Z)/0:0) + Meadoyl-CoA => TG(15:0/18:3(9Z,12Z,15Z)/20:3(5Z,8Z,11Z)) + Coenzyme A
DG(15:0/18:3(9Z,12Z,15Z)/0:0) + Dihomo-γ-Linolenoyl-CoA => TG(15:0/18:3(9Z,12Z,15Z)/20:3(8Z,11Z,14Z)) + Coenzyme A
DG(15:0/18:3(9Z,12Z,15Z)/0:0) + Arachidonyl-CoA => TG(15:0/18:3(9Z,12Z,15Z)/20:4(5Z,8Z,11Z,14Z)) + Coenzyme A
DG(15:0/18:3(9Z,12Z,15Z)/0:0) + Eicosatetraenoyl-CoA => TG(15:0/18:3(9Z,12Z,15Z)/20:4(8Z,11Z,14Z,17Z)) + Coenzyme A
DG(15:0/18:3(9Z,12Z,15Z)/0:0) + Eicosapentaenoyl-CoA => TG(15:0/18:3(9Z,12Z,15Z)/20:5(5Z,8Z,11Z,14Z,17Z)) + Coenzyme A
DG(15:0/18:3(9Z,12Z,15Z)/0:0) + Docosanoyl-CoA => TG(15:0/18:3(9Z,12Z,15Z)/22:0) + Coenzyme A
DG(15:0/18:3(9Z,12Z,15Z)/0:0) + Erucoyl-CoA => TG(15:0/18:3(9Z,12Z,15Z)/22:1(13Z)) + Coenzyme A
DG(15:0/18:3(9Z,12Z,15Z)/0:0) + Docosadienoyl-CoA => TG(15:0/18:3(9Z,12Z,15Z)/22:2(13Z,16Z)) + Coenzyme A
DG(15:0/18:3(9Z,12Z,15Z)/0:0) + Adrenoyl-CoA => TG(15:0/18:3(9Z,12Z,15Z)/22:4(7Z,10Z,13Z,16Z)) + Coenzyme A
DG(15:0/18:3(9Z,12Z,15Z)/0:0) + Osbondoyl-CoA => TG(15:0/18:3(9Z,12Z,15Z)/22:5(4Z,7Z,10Z,13Z,16Z)) + Coenzyme A
DG(15:0/18:3(9Z,12Z,15Z)/0:0) + Clupanodonoyl-CoA => TG(15:0/18:3(9Z,12Z,15Z)/22:5(7Z,10Z,13Z,16Z,19Z)) + Coenzyme A
DG(15:0/18:3(9Z,12Z,15Z)/0:0) + Docosahexaenoyl-CoA => TG(15:0/18:3(9Z,12Z,15Z)/22:6(4Z,7Z,10Z,13Z,16Z,19Z)) + Coenzyme A
DG(15:0/18:3(9Z,12Z,15Z)/0:0) + Tetracosanoyl-CoA   => TG(15:0/18:3(9Z,12Z,15Z)/24:0) + Coenzyme A
DG(15:0/18:3(9Z,12Z,15Z)/0:0) + Nervonoyl-CoA => TG(15:0/18:3(9Z,12Z,15Z)/24:1(15Z)) + Coenzyme A
DG(15:0/18:4(6Z,9Z,12Z,15Z)/0:0) + Stearidonoyl-CoA => TG(15:0/18:4(6Z,9Z,12Z,15Z)/18:4(6Z,9Z,12Z,15Z)) + Coenzyme A
DG(15:0/18:4(6Z,9Z,12Z,15Z)/0:0) + Eicosanoyl-CoA => TG(15:0/18:4(6Z,9Z,12Z,15Z)/20:0) + Coenzyme A
DG(15:0/18:4(6Z,9Z,12Z,15Z)/0:0) + Gondoyl-CoA => TG(15:0/18:4(6Z,9Z,12Z,15Z)/20:1(11Z)) + Coenzyme A
DG(15:0/18:4(6Z,9Z,12Z,15Z)/0:0) + Eicosadienoyl-CoA => TG(15:0/18:4(6Z,9Z,12Z,15Z)/20:2(11Z,14Z)) + Coenzyme A
DG(15:0/18:4(6Z,9Z,12Z,15Z)/0:0) + Meadoyl-CoA => TG(15:0/18:4(6Z,9Z,12Z,15Z)/20:3(5Z,8Z,11Z)) + Coenzyme A
DG(15:0/18:4(6Z,9Z,12Z,15Z)/0:0) + Dihomo-γ-Linolenoyl-CoA => TG(15:0/18:4(6Z,9Z,12Z,15Z)/20:3(8Z,11Z,14Z)) + Coenzyme A
DG(15:0/18:4(6Z,9Z,12Z,15Z)/0:0) + Arachidonyl-CoA => TG(15:0/18:4(6Z,9Z,12Z,15Z)/20:4(5Z,8Z,11Z,14Z)) + Coenzyme A
DG(15:0/18:4(6Z,9Z,12Z,15Z)/0:0) + Eicosatetraenoyl-CoA => TG(15:0/18:4(6Z,9Z,12Z,15Z)/20:4(8Z,11Z,14Z,17Z)) + Coenzyme A
DG(15:0/18:4(6Z,9Z,12Z,15Z)/0:0) + Eicosapentaenoyl-CoA => TG(15:0/18:4(6Z,9Z,12Z,15Z)/20:5(5Z,8Z,11Z,14Z,17Z)) + Coenzyme A
DG(15:0/18:4(6Z,9Z,12Z,15Z)/0:0) + Docosanoyl-CoA => TG(15:0/18:4(6Z,9Z,12Z,15Z)/22:0) + Coenzyme A
DG(15:0/18:4(6Z,9Z,12Z,15Z)/0:0) + Erucoyl-CoA => TG(15:0/18:4(6Z,9Z,12Z,15Z)/22:1(13Z)) + Coenzyme A
DG(15:0/18:4(6Z,9Z,12Z,15Z)/0:0) + Docosadienoyl-CoA => TG(15:0/18:4(6Z,9Z,12Z,15Z)/22:2(13Z,16Z)) + Coenzyme A
DG(15:0/18:4(6Z,9Z,12Z,15Z)/0:0) + Adrenoyl-CoA => TG(15:0/18:4(6Z,9Z,12Z,15Z)/22:4(7Z,10Z,13Z,16Z)) + Coenzyme A
DG(15:0/18:4(6Z,9Z,12Z,15Z)/0:0) + Osbondoyl-CoA => TG(15:0/18:4(6Z,9Z,12Z,15Z)/22:5(4Z,7Z,10Z,13Z,16Z)) + Coenzyme A
DG(15:0/18:4(6Z,9Z,12Z,15Z)/0:0) + Clupanodonoyl-CoA => TG(15:0/18:4(6Z,9Z,12Z,15Z)/22:5(7Z,10Z,13Z,16Z,19Z)) + Coenzyme A
DG(15:0/18:4(6Z,9Z,12Z,15Z)/0:0) + Docosahexaenoyl-CoA => TG(15:0/18:4(6Z,9Z,12Z,15Z)/22:6(4Z,7Z,10Z,13Z,16Z,19Z)) + Coenzyme A
DG(15:0/18:4(6Z,9Z,12Z,15Z)/0:0) + Tetracosanoyl-CoA   => TG(15:0/18:4(6Z,9Z,12Z,15Z)/24:0) + Coenzyme A
DG(15:0/18:4(6Z,9Z,12Z,15Z)/0:0) + Nervonoyl-CoA => TG(15:0/18:4(6Z,9Z,12Z,15Z)/24:1(15Z)) + Coenzyme A
DG(15:0/20:0/0:0) + Eicosanoyl-CoA => TG(15:0/20:0/20:0) + Coenzyme A
DG(15:0/20:0/0:0) + Gondoyl-CoA => TG(15:0/20:0/20:1(11Z)) + Coenzyme A
DG(15:0/20:0/0:0) + Eicosadienoyl-CoA => TG(15:0/20:0/20:2(11Z,14Z)) + Coenzyme A
DG(15:0/20:0/0:0) + Meadoyl-CoA => TG(15:0/20:0/20:3(5Z,8Z,11Z)) + Coenzyme A
DG(15:0/20:0/0:0) + Dihomo-γ-Linolenoyl-CoA => TG(15:0/20:0/20:3(8Z,11Z,14Z)) + Coenzyme A
DG(15:0/20:0/0:0) + Arachidonyl-CoA => TG(15:0/20:0/20:4(5Z,8Z,11Z,14Z)) + Coenzyme A
DG(15:0/20:0/0:0) + Eicosatetraenoyl-CoA => TG(15:0/20:0/20:4(8Z,11Z,14Z,17Z)) + Coenzyme A
DG(15:0/20:0/0:0) + Eicosapentaenoyl-CoA => TG(15:0/20:0/20:5(5Z,8Z,11Z,14Z,17Z)) + Coenzyme A
DG(15:0/20:0/0:0) + Docosanoyl-CoA => TG(15:0/20:0/22:0) + Coenzyme A
DG(15:0/20:0/0:0) + Erucoyl-CoA => TG(15:0/20:0/22:1(13Z)) + Coenzyme A
DG(15:0/20:0/0:0) + Docosadienoyl-CoA => TG(15:0/20:0/22:2(13Z,16Z)) + Coenzyme A
DG(15:0/20:0/0:0) + Adrenoyl-CoA => TG(15:0/20:0/22:4(7Z,10Z,13Z,16Z)) + Coenzyme A
DG(15:0/20:0/0:0) + Osbondoyl-CoA => TG(15:0/20:0/22:5(4Z,7Z,10Z,13Z,16Z)) + Coenzyme A
DG(15:0/20:0/0:0) + Clupanodonoyl-CoA => TG(15:0/20:0/22:5(7Z,10Z,13Z,16Z,19Z)) + Coenzyme A
DG(15:0/20:0/0:0) + Docosahexaenoyl-CoA => TG(15:0/20:0/22:6(4Z,7Z,10Z,13Z,16Z,19Z)) + Coenzyme A
DG(15:0/20:0/0:0) + Tetracosanoyl-CoA   => TG(15:0/20:0/24:0) + Coenzyme A
DG(15:0/20:0/0:0) + Nervonoyl-CoA => TG(15:0/20:0/24:1(15Z)) + Coenzyme A
DG(15:0/20:1(11Z)/0:0) + Gondoyl-CoA => TG(15:0/20:1(11Z)/20:1(11Z)) + Coenzyme A
DG(15:0/20:1(11Z)/0:0) + Eicosadienoyl-CoA => TG(15:0/20:1(11Z)/20:2(11Z,14Z)) + Coenzyme A
DG(15:0/20:1(11Z)/0:0) + Meadoyl-CoA => TG(15:0/20:1(11Z)/20:3(5Z,8Z,11Z)) + Coenzyme A
DG(15:0/20:1(11Z)/0:0) + Dihomo-γ-Linolenoyl-CoA => TG(15:0/20:1(11Z)/20:3(8Z,11Z,14Z)) + Coenzyme A
DG(15:0/20:1(11Z)/0:0) + Arachidonyl-CoA => TG(15:0/20:1(11Z)/20:4(5Z,8Z,11Z,14Z)) + Coenzyme A
DG(15:0/20:1(11Z)/0:0) + Eicosatetraenoyl-CoA => TG(15:0/20:1(11Z)/20:4(8Z,11Z,14Z,17Z)) + Coenzyme A
DG(15:0/20:1(11Z)/0:0) + Eicosapentaenoyl-CoA => TG(15:0/20:1(11Z)/20:5(5Z,8Z,11Z,14Z,17Z)) + Coenzyme A
DG(15:0/20:1(11Z)/0:0) + Docosanoyl-CoA => TG(15:0/20:1(11Z)/22:0) + Coenzyme A
DG(15:0/20:1(11Z)/0:0) + Erucoyl-CoA => TG(15:0/20:1(11Z)/22:1(13Z)) + Coenzyme A
DG(15:0/20:1(11Z)/0:0) + Docosadienoyl-CoA => TG(15:0/20:1(11Z)/22:2(13Z,16Z)) + Coenzyme A
DG(15:0/20:1(11Z)/0:0) + Adrenoyl-CoA => TG(15:0/20:1(11Z)/22:4(7Z,10Z,13Z,16Z)) + Coenzyme A
DG(15:0/20:1(11Z)/0:0) + Osbondoyl-CoA => TG(15:0/20:1(11Z)/22:5(4Z,7Z,10Z,13Z,16Z)) + Coenzyme A
DG(15:0/20:1(11Z)/0:0) + Clupanodonoyl-CoA => TG(15:0/20:1(11Z)/22:5(7Z,10Z,13Z,16Z,19Z)) + Coenzyme A
DG(15:0/20:1(11Z)/0:0) + Docosahexaenoyl-CoA => TG(15:0/20:1(11Z)/22:6(4Z,7Z,10Z,13Z,16Z,19Z)) + Coenzyme A
DG(15:0/20:1(11Z)/0:0) + Tetracosanoyl-CoA   => TG(15:0/20:1(11Z)/24:0) + Coenzyme A
DG(15:0/20:1(11Z)/0:0) + Nervonoyl-CoA => TG(15:0/20:1(11Z)/24:1(15Z)) + Coenzyme A
DG(15:0/20:2(11Z,14Z)/0:0) + Eicosadienoyl-CoA => TG(15:0/20:2(11Z,14Z)/20:2(11Z,14Z)) + Coenzyme A
DG(15:0/20:2(11Z,14Z)/0:0) + Meadoyl-CoA => TG(15:0/20:2(11Z,14Z)/20:3(5Z,8Z,11Z)) + Coenzyme A
DG(15:0/20:2(11Z,14Z)/0:0) + Dihomo-γ-Linolenoyl-CoA => TG(15:0/20:2(11Z,14Z)/20:3(8Z,11Z,14Z)) + Coenzyme A
DG(15:0/20:2(11Z,14Z)/0:0) + Arachidonyl-CoA => TG(15:0/20:2(11Z,14Z)/20:4(5Z,8Z,11Z,14Z)) + Coenzyme A
DG(15:0/20:2(11Z,14Z)/0:0) + Eicosatetraenoyl-CoA => TG(15:0/20:2(11Z,14Z)/20:4(8Z,11Z,14Z,17Z)) + Coenzyme A
DG(15:0/20:2(11Z,14Z)/0:0) + Eicosapentaenoyl-CoA => TG(15:0/20:2(11Z,14Z)/20:5(5Z,8Z,11Z,14Z,17Z)) + Coenzyme A
DG(15:0/20:2(11Z,14Z)/0:0) + Docosanoyl-CoA => TG(15:0/20:2(11Z,14Z)/22:0) + Coenzyme A
DG(15:0/20:2(11Z,14Z)/0:0) + Erucoyl-CoA => TG(15:0/20:2(11Z,14Z)/22:1(13Z)) + Coenzyme A
DG(15:0/20:2(11Z,14Z)/0:0) + Docosadienoyl-CoA => TG(15:0/20:2(11Z,14Z)/22:2(13Z,16Z)) + Coenzyme A
DG(15:0/20:2(11Z,14Z)/0:0) + Adrenoyl-CoA => TG(15:0/20:2(11Z,14Z)/22:4(7Z,10Z,13Z,16Z)) + Coenzyme A
DG(15:0/20:2(11Z,14Z)/0:0) + Osbondoyl-CoA => TG(15:0/20:2(11Z,14Z)/22:5(4Z,7Z,10Z,13Z,16Z)) + Coenzyme A
DG(15:0/20:2(11Z,14Z)/0:0) + Clupanodonoyl-CoA => TG(15:0/20:2(11Z,14Z)/22:5(7Z,10Z,13Z,16Z,19Z)) + Coenzyme A
DG(15:0/20:2(11Z,14Z)/0:0) + Docosahexaenoyl-CoA => TG(15:0/20:2(11Z,14Z)/22:6(4Z,7Z,10Z,13Z,16Z,19Z)) + Coenzyme A
DG(15:0/20:2(11Z,14Z)/0:0) + Tetracosanoyl-CoA   => TG(15:0/20:2(11Z,14Z)/24:0) + Coenzyme A
DG(15:0/20:2(11Z,14Z)/0:0) + Nervonoyl-CoA => TG(15:0/20:2(11Z,14Z)/24:1(15Z)) + Coenzyme A
DG(15:0/20:3(5Z,8Z,11Z)/0:0) + Meadoyl-CoA => TG(15:0/20:3(5Z,8Z,11Z)/20:3(5Z,8Z,11Z)) + Coenzyme A
DG(15:0/20:3(5Z,8Z,11Z)/0:0) + Dihomo-γ-Linolenoyl-CoA => TG(15:0/20:3(5Z,8Z,11Z)/20:3(8Z,11Z,14Z)) + Coenzyme A
DG(15:0/20:3(5Z,8Z,11Z)/0:0) + Arachidonyl-CoA => TG(15:0/20:3(5Z,8Z,11Z)/20:4(5Z,8Z,11Z,14Z)) + Coenzyme A
DG(15:0/20:3(5Z,8Z,11Z)/0:0) + Eicosatetraenoyl-CoA => TG(15:0/20:3(5Z,8Z,11Z)/20:4(8Z,11Z,14Z,17Z)) + Coenzyme A
DG(15:0/20:3(5Z,8Z,11Z)/0:0) + Eicosapentaenoyl-CoA => TG(15:0/20:3(5Z,8Z,11Z)/20:5(5Z,8Z,11Z,14Z,17Z)) + Coenzyme A
DG(15:0/20:3(5Z,8Z,11Z)/0:0) + Docosanoyl-CoA => TG(15:0/20:3(5Z,8Z,11Z)/22:0) + Coenzyme A
DG(15:0/20:3(5Z,8Z,11Z)/0:0) + Erucoyl-CoA => TG(15:0/20:3(5Z,8Z,11Z)/22:1(13Z)) + Coenzyme A
DG(15:0/20:3(5Z,8Z,11Z)/0:0) + Docosadienoyl-CoA => TG(15:0/20:3(5Z,8Z,11Z)/22:2(13Z,16Z)) + Coenzyme A
DG(15:0/20:3(5Z,8Z,11Z)/0:0) + Adrenoyl-CoA => TG(15:0/20:3(5Z,8Z,11Z)/22:4(7Z,10Z,13Z,16Z)) + Coenzyme A
DG(15:0/20:3(5Z,8Z,11Z)/0:0) + Osbondoyl-CoA => TG(15:0/20:3(5Z,8Z,11Z)/22:5(4Z,7Z,10Z,13Z,16Z)) + Coenzyme A
DG(15:0/20:3(5Z,8Z,11Z)/0:0) + Clupanodonoyl-CoA => TG(15:0/20:3(5Z,8Z,11Z)/22:5(7Z,10Z,13Z,16Z,19Z)) + Coenzyme A
DG(15:0/20:3(5Z,8Z,11Z)/0:0) + Docosahexaenoyl-CoA => TG(15:0/20:3(5Z,8Z,11Z)/22:6(4Z,7Z,10Z,13Z,16Z,19Z)) + Coenzyme A
DG(15:0/20:3(5Z,8Z,11Z)/0:0) + Tetracosanoyl-CoA   => TG(15:0/20:3(5Z,8Z,11Z)/24:0) + Coenzyme A
DG(15:0/20:3(5Z,8Z,11Z)/0:0) + Nervonoyl-CoA => TG(15:0/20:3(5Z,8Z,11Z)/24:1(15Z)) + Coenzyme A
DG(15:0/20:3(8Z,11Z,14Z)/0:0) + Dihomo-γ-Linolenoyl-CoA => TG(15:0/20:3(8Z,11Z,14Z)/20:3(8Z,11Z,14Z)) + Coenzyme A
DG(15:0/20:3(8Z,11Z,14Z)/0:0) + Arachidonyl-CoA => TG(15:0/20:3(8Z,11Z,14Z)/20:4(5Z,8Z,11Z,14Z)) + Coenzyme A
DG(15:0/20:3(8Z,11Z,14Z)/0:0) + Eicosatetraenoyl-CoA => TG(15:0/20:3(8Z,11Z,14Z)/20:4(8Z,11Z,14Z,17Z)) + Coenzyme A
DG(15:0/20:3(8Z,11Z,14Z)/0:0) + Eicosapentaenoyl-CoA => TG(15:0/20:3(8Z,11Z,14Z)/20:5(5Z,8Z,11Z,14Z,17Z)) + Coenzyme A
DG(15:0/20:3(8Z,11Z,14Z)/0:0) + Docosanoyl-CoA => TG(15:0/20:3(8Z,11Z,14Z)/22:0) + Coenzyme A
DG(15:0/20:3(8Z,11Z,14Z)/0:0) + Erucoyl-CoA => TG(15:0/20:3(8Z,11Z,14Z)/22:1(13Z)) + Coenzyme A
DG(15:0/20:3(8Z,11Z,14Z)/0:0) + Docosadienoyl-CoA => TG(15:0/20:3(8Z,11Z,14Z)/22:2(13Z,16Z)) + Coenzyme A
DG(15:0/20:3(8Z,11Z,14Z)/0:0) + Adrenoyl-CoA => TG(15:0/20:3(8Z,11Z,14Z)/22:4(7Z,10Z,13Z,16Z)) + Coenzyme A
DG(15:0/20:3(8Z,11Z,14Z)/0:0) + Osbondoyl-CoA => TG(15:0/20:3(8Z,11Z,14Z)/22:5(4Z,7Z,10Z,13Z,16Z)) + Coenzyme A
DG(15:0/20:3(8Z,11Z,14Z)/0:0) + Clupanodonoyl-CoA => TG(15:0/20:3(8Z,11Z,14Z)/22:5(7Z,10Z,13Z,16Z,19Z)) + Coenzyme A
DG(15:0/20:3(8Z,11Z,14Z)/0:0) + Docosahexaenoyl-CoA => TG(15:0/20:3(8Z,11Z,14Z)/22:6(4Z,7Z,10Z,13Z,16Z,19Z)) + Coenzyme A
DG(15:0/20:3(8Z,11Z,14Z)/0:0) + Tetracosanoyl-CoA   => TG(15:0/20:3(8Z,11Z,14Z)/24:0) + Coenzyme A
DG(15:0/20:3(8Z,11Z,14Z)/0:0) + Nervonoyl-CoA => TG(15:0/20:3(8Z,11Z,14Z)/24:1(15Z)) + Coenzyme A
DG(15:0/20:4(5Z,8Z,11Z,14Z)/0:0) + Arachidonyl-CoA => TG(15:0/20:4(5Z,8Z,11Z,14Z)/20:4(5Z,8Z,11Z,14Z)) + Coenzyme A
DG(15:0/20:4(5Z,8Z,11Z,14Z)/0:0) + Eicosatetraenoyl-CoA => TG(15:0/20:4(5Z,8Z,11Z,14Z)/20:4(8Z,11Z,14Z,17Z)) + Coenzyme A
DG(15:0/20:4(5Z,8Z,11Z,14Z)/0:0) + Eicosapentaenoyl-CoA => TG(15:0/20:4(5Z,8Z,11Z,14Z)/20:5(5Z,8Z,11Z,14Z,17Z)) + Coenzyme A
DG(15:0/20:4(5Z,8Z,11Z,14Z)/0:0) + Docosanoyl-CoA => TG(15:0/20:4(5Z,8Z,11Z,14Z)/22:0) + Coenzyme A
DG(15:0/20:4(5Z,8Z,11Z,14Z)/0:0) + Erucoyl-CoA => TG(15:0/20:4(5Z,8Z,11Z,14Z)/22:1(13Z)) + Coenzyme A
DG(15:0/20:4(5Z,8Z,11Z,14Z)/0:0) + Docosadienoyl-CoA => TG(15:0/20:4(5Z,8Z,11Z,14Z)/22:2(13Z,16Z)) + Coenzyme A
DG(15:0/20:4(5Z,8Z,11Z,14Z)/0:0) + Adrenoyl-CoA => TG(15:0/20:4(5Z,8Z,11Z,14Z)/22:4(7Z,10Z,13Z,16Z)) + Coenzyme A
DG(15:0/20:4(5Z,8Z,11Z,14Z)/0:0) + Osbondoyl-CoA => TG(15:0/20:4(5Z,8Z,11Z,14Z)/22:5(4Z,7Z,10Z,13Z,16Z)) + Coenzyme A
DG(15:0/20:4(5Z,8Z,11Z,14Z)/0:0) + Clupanodonoyl-CoA => TG(15:0/20:4(5Z,8Z,11Z,14Z)/22:5(7Z,10Z,13Z,16Z,19Z)) + Coenzyme A
DG(15:0/20:4(5Z,8Z,11Z,14Z)/0:0) + Docosahexaenoyl-CoA => TG(15:0/20:4(5Z,8Z,11Z,14Z)/22:6(4Z,7Z,10Z,13Z,16Z,19Z)) + Coenzyme A
DG(15:0/20:4(5Z,8Z,11Z,14Z)/0:0) + Tetracosanoyl-CoA   => TG(15:0/20:4(5Z,8Z,11Z,14Z)/24:0) + Coenzyme A
DG(15:0/20:4(5Z,8Z,11Z,14Z)/0:0) + Nervonoyl-CoA => TG(15:0/20:4(5Z,8Z,11Z,14Z)/24:1(15Z)) + Coenzyme A
DG(15:0/20:4(8Z,11Z,14Z,17Z)/0:0) + Eicosatetraenoyl-CoA => TG(15:0/20:4(8Z,11Z,14Z,17Z)/20:4(8Z,11Z,14Z,17Z)) + Coenzyme A
DG(15:0/20:4(8Z,11Z,14Z,17Z)/0:0) + Eicosapentaenoyl-CoA => TG(15:0/20:4(8Z,11Z,14Z,17Z)/20:5(5Z,8Z,11Z,14Z,17Z)) + Coenzyme A
DG(15:0/20:4(8Z,11Z,14Z,17Z)/0:0) + Docosanoyl-CoA => TG(15:0/20:4(8Z,11Z,14Z,17Z)/22:0) + Coenzyme A
DG(15:0/20:4(8Z,11Z,14Z,17Z)/0:0) + Erucoyl-CoA => TG(15:0/20:4(8Z,11Z,14Z,17Z)/22:1(13Z)) + Coenzyme A
DG(15:0/20:4(8Z,11Z,14Z,17Z)/0:0) + Docosadienoyl-CoA => TG(15:0/20:4(8Z,11Z,14Z,17Z)/22:2(13Z,16Z)) + Coenzyme A
DG(15:0/20:4(8Z,11Z,14Z,17Z)/0:0) + Adrenoyl-CoA => TG(15:0/20:4(8Z,11Z,14Z,17Z)/22:4(7Z,10Z,13Z,16Z)) + Coenzyme A
DG(15:0/20:4(8Z,11Z,14Z,17Z)/0:0) + Osbondoyl-CoA => TG(15:0/20:4(8Z,11Z,14Z,17Z)/22:5(4Z,7Z,10Z,13Z,16Z)) + Coenzyme A
DG(15:0/20:4(8Z,11Z,14Z,17Z)/0:0) + Clupanodonoyl-CoA => TG(15:0/20:4(8Z,11Z,14Z,17Z)/22:5(7Z,10Z,13Z,16Z,19Z)) + Coenzyme A
DG(15:0/20:4(8Z,11Z,14Z,17Z)/0:0) + Docosahexaenoyl-CoA => TG(15:0/20:4(8Z,11Z,14Z,17Z)/22:6(4Z,7Z,10Z,13Z,16Z,19Z)) + Coenzyme A
DG(15:0/20:4(8Z,11Z,14Z,17Z)/0:0) + Tetracosanoyl-CoA   => TG(15:0/20:4(8Z,11Z,14Z,17Z)/24:0) + Coenzyme A
DG(15:0/20:4(8Z,11Z,14Z,17Z)/0:0) + Nervonoyl-CoA => TG(15:0/20:4(8Z,11Z,14Z,17Z)/24:1(15Z)) + Coenzyme A
DG(15:0/20:5(5Z,8Z,11Z,14Z,17Z)/0:0) + Eicosapentaenoyl-CoA => TG(15:0/20:5(5Z,8Z,11Z,14Z,17Z)/20:5(5Z,8Z,11Z,14Z,17Z)) + Coenzyme A
DG(15:0/20:5(5Z,8Z,11Z,14Z,17Z)/0:0) + Docosanoyl-CoA => TG(15:0/20:5(5Z,8Z,11Z,14Z,17Z)/22:0) + Coenzyme A
DG(15:0/20:5(5Z,8Z,11Z,14Z,17Z)/0:0) + Erucoyl-CoA => TG(15:0/20:5(5Z,8Z,11Z,14Z,17Z)/22:1(13Z)) + Coenzyme A
DG(15:0/20:5(5Z,8Z,11Z,14Z,17Z)/0:0) + Docosadienoyl-CoA => TG(15:0/20:5(5Z,8Z,11Z,14Z,17Z)/22:2(13Z,16Z)) + Coenzyme A
DG(15:0/20:5(5Z,8Z,11Z,14Z,17Z)/0:0) + Adrenoyl-CoA => TG(15:0/20:5(5Z,8Z,11Z,14Z,17Z)/22:4(7Z,10Z,13Z,16Z)) + Coenzyme A
DG(15:0/20:5(5Z,8Z,11Z,14Z,17Z)/0:0) + Osbondoyl-CoA => TG(15:0/20:5(5Z,8Z,11Z,14Z,17Z)/22:5(4Z,7Z,10Z,13Z,16Z)) + Coenzyme A
DG(15:0/20:5(5Z,8Z,11Z,14Z,17Z)/0:0) + Clupanodonoyl-CoA => TG(15:0/20:5(5Z,8Z,11Z,14Z,17Z)/22:5(7Z,10Z,13Z,16Z,19Z)) + Coenzyme A
DG(15:0/20:5(5Z,8Z,11Z,14Z,17Z)/0:0) + Docosahexaenoyl-CoA => TG(15:0/20:5(5Z,8Z,11Z,14Z,17Z)/22:6(4Z,7Z,10Z,13Z,16Z,19Z)) + Coenzyme A
DG(15:0/20:5(5Z,8Z,11Z,14Z,17Z)/0:0) + Tetracosanoyl-CoA   => TG(15:0/20:5(5Z,8Z,11Z,14Z,17Z)/24:0) + Coenzyme A
DG(15:0/20:5(5Z,8Z,11Z,14Z,17Z)/0:0) + Nervonoyl-CoA => TG(15:0/20:5(5Z,8Z,11Z,14Z,17Z)/24:1(15Z)) + Coenzyme A
DG(15:0/22:0/0:0) + Docosanoyl-CoA => TG(15:0/22:0/22:0) + Coenzyme A
DG(15:0/22:0/0:0) + Erucoyl-CoA => TG(15:0/22:0/22:1(13Z)) + Coenzyme A
DG(15:0/22:0/0:0) + Docosadienoyl-CoA => TG(15:0/22:0/22:2(13Z,16Z)) + Coenzyme A
DG(15:0/22:0/0:0) + Adrenoyl-CoA => TG(15:0/22:0/22:4(7Z,10Z,13Z,16Z)) + Coenzyme A
DG(15:0/22:0/0:0) + Osbondoyl-CoA => TG(15:0/22:0/22:5(4Z,7Z,10Z,13Z,16Z)) + Coenzyme A
DG(15:0/22:0/0:0) + Clupanodonoyl-CoA => TG(15:0/22:0/22:5(7Z,10Z,13Z,16Z,19Z)) + Coenzyme A
DG(15:0/22:0/0:0) + Docosahexaenoyl-CoA => TG(15:0/22:0/22:6(4Z,7Z,10Z,13Z,16Z,19Z)) + Coenzyme A
DG(15:0/22:0/0:0) + Tetracosanoyl-CoA   => TG(15:0/22:0/24:0) + Coenzyme A
DG(15:0/22:0/0:0) + Nervonoyl-CoA => TG(15:0/22:0/24:1(15Z)) + Coenzyme A
DG(15:0/22:1(13Z)/0:0) + Erucoyl-CoA => TG(15:0/22:1(13Z)/22:1(13Z)) + Coenzyme A
DG(15:0/22:1(13Z)/0:0) + Docosadienoyl-CoA => TG(15:0/22:1(13Z)/22:2(13Z,16Z)) + Coenzyme A
DG(15:0/22:1(13Z)/0:0) + Adrenoyl-CoA => TG(15:0/22:1(13Z)/22:4(7Z,10Z,13Z,16Z)) + Coenzyme A
DG(15:0/22:1(13Z)/0:0) + Osbondoyl-CoA => TG(15:0/22:1(13Z)/22:5(4Z,7Z,10Z,13Z,16Z)) + Coenzyme A
DG(15:0/22:1(13Z)/0:0) + Clupanodonoyl-CoA => TG(15:0/22:1(13Z)/22:5(7Z,10Z,13Z,16Z,19Z)) + Coenzyme A
DG(15:0/22:1(13Z)/0:0) + Docosahexaenoyl-CoA => TG(15:0/22:1(13Z)/22:6(4Z,7Z,10Z,13Z,16Z,19Z)) + Coenzyme A
DG(15:0/22:1(13Z)/0:0) + Tetracosanoyl-CoA   => TG(15:0/22:1(13Z)/24:0) + Coenzyme A
DG(15:0/22:1(13Z)/0:0) + Nervonoyl-CoA => TG(15:0/22:1(13Z)/24:1(15Z)) + Coenzyme A
DG(15:0/22:2(13Z,16Z)/0:0) + Docosadienoyl-CoA => TG(15:0/22:2(13Z,16Z)/22:2(13Z,16Z)) + Coenzyme A
DG(15:0/22:2(13Z,16Z)/0:0) + Adrenoyl-CoA => TG(15:0/22:2(13Z,16Z)/22:4(7Z,10Z,13Z,16Z)) + Coenzyme A
DG(15:0/22:2(13Z,16Z)/0:0) + Osbondoyl-CoA => TG(15:0/22:2(13Z,16Z)/22:5(4Z,7Z,10Z,13Z,16Z)) + Coenzyme A
DG(15:0/22:2(13Z,16Z)/0:0) + Clupanodonoyl-CoA => TG(15:0/22:2(13Z,16Z)/22:5(7Z,10Z,13Z,16Z,19Z)) + Coenzyme A
DG(15:0/22:2(13Z,16Z)/0:0) + Docosahexaenoyl-CoA => TG(15:0/22:2(13Z,16Z)/22:6(4Z,7Z,10Z,13Z,16Z,19Z)) + Coenzyme A
DG(15:0/22:2(13Z,16Z)/0:0) + Tetracosanoyl-CoA   => TG(15:0/22:2(13Z,16Z)/24:0) + Coenzyme A
DG(15:0/22:2(13Z,16Z)/0:0) + Nervonoyl-CoA => TG(15:0/22:2(13Z,16Z)/24:1(15Z)) + Coenzyme A
DG(15:0/22:4(7Z,10Z,13Z,16Z)/0:0) + Adrenoyl-CoA => TG(15:0/22:4(7Z,10Z,13Z,16Z)/22:4(7Z,10Z,13Z,16Z)) + Coenzyme A
DG(15:0/22:4(7Z,10Z,13Z,16Z)/0:0) + Osbondoyl-CoA => TG(15:0/22:4(7Z,10Z,13Z,16Z)/22:5(4Z,7Z,10Z,13Z,16Z)) + Coenzyme A
DG(15:0/22:4(7Z,10Z,13Z,16Z)/0:0) + Clupanodonoyl-CoA => TG(15:0/22:4(7Z,10Z,13Z,16Z)/22:5(7Z,10Z,13Z,16Z,19Z)) + Coenzyme A
DG(15:0/22:4(7Z,10Z,13Z,16Z)/0:0) + Docosahexaenoyl-CoA => TG(15:0/22:4(7Z,10Z,13Z,16Z)/22:6(4Z,7Z,10Z,13Z,16Z,19Z)) + Coenzyme A
DG(15:0/22:4(7Z,10Z,13Z,16Z)/0:0) + Tetracosanoyl-CoA   => TG(15:0/22:4(7Z,10Z,13Z,16Z)/24:0) + Coenzyme A
DG(15:0/22:4(7Z,10Z,13Z,16Z)/0:0) + Nervonoyl-CoA => TG(15:0/22:4(7Z,10Z,13Z,16Z)/24:1(15Z)) + Coenzyme A
DG(15:0/22:5(4Z,7Z,10Z,13Z,16Z)/0:0) + Osbondoyl-CoA => TG(15:0/22:5(4Z,7Z,10Z,13Z,16Z)/22:5(4Z,7Z,10Z,13Z,16Z)) + Coenzyme A
DG(15:0/22:5(4Z,7Z,10Z,13Z,16Z)/0:0) + Clupanodonoyl-CoA => TG(15:0/22:5(4Z,7Z,10Z,13Z,16Z)/22:5(7Z,10Z,13Z,16Z,19Z)) + Coenzyme A
DG(15:0/22:5(4Z,7Z,10Z,13Z,16Z)/0:0) + Docosahexaenoyl-CoA => TG(15:0/22:5(4Z,7Z,10Z,13Z,16Z)/22:6(4Z,7Z,10Z,13Z,16Z,19Z)) + Coenzyme A
DG(15:0/22:5(4Z,7Z,10Z,13Z,16Z)/0:0) + Tetracosanoyl-CoA   => TG(15:0/22:5(4Z,7Z,10Z,13Z,16Z)/24:0) + Coenzyme A
DG(15:0/22:5(4Z,7Z,10Z,13Z,16Z)/0:0) + Nervonoyl-CoA => TG(15:0/22:5(4Z,7Z,10Z,13Z,16Z)/24:1(15Z)) + Coenzyme A
DG(15:0/22:5(7Z,10Z,13Z,16Z,19Z)/0:0) + Clupanodonoyl-CoA => TG(15:0/22:5(7Z,10Z,13Z,16Z,19Z)/22:5(7Z,10Z,13Z,16Z,19Z)) + Coenzyme A

Enzyme or complex: Diacylglycerol O-acyltransferase (Diacylglycerol O-acyltransferase 1, DGAT1, UniProt Q8MK44) (part 5 of 33)